# Phenylalanine, tyrosine and tryptophan biosynthesis - Cupriavidus necator NH9
KEGG pathway cuh00400
Organism: Cupriavidus necator NH9 (Prokaryotes > Bacteria > Betaproteobacteria > Cupriavidus)
Genes are placed on KEGG's reference pathway by orthology. The organism may not use every step.
Class: Metabolism > Amino acid metabolism

[Shikimate pathway, phosphoenolpyruvate + erythrose-4P => chorismate (module M00022, complete in this genome)]
1. Phosphoenolpyruvate + D-Erythrose 4-phosphate => 2-Dehydro-3-deoxy-D-arabino-heptonate 7-phosphate. Phosphoenolpyruvate + D-Erythrose 4-phosphate + H2O <=> 2-Dehydro-3-deoxy-D-arabino-heptonate 7-phosphate + Orthophosphate (R01826, EC 2.5.1.54). Catalysed by 3-deoxy-7-phosphoheptulonate synthase: BJN34_05925, BJN34_27045.
2. 2-Dehydro-3-deoxy-D-arabino-heptonate 7-phosphate => 3-Dehydroquinate. 2-Dehydro-3-deoxy-D-arabino-heptonate 7-phosphate <=> 3-Dehydroquinate + Orthophosphate (R03083, EC 4.2.3.4). Catalysed by 3-dehydroquinate synthase: BJN34_18395.
3. 3-Dehydroquinate <=> 3-Dehydroshikimate. 3-Dehydroquinate <=> 3-Dehydroshikimate + H2O (R03084, EC 4.2.1.10). Catalysed by 3-dehydroquinate dehydratase II: BJN34_16900, BJN34_31935.
4. 3-Dehydroshikimate <=> Shikimate. Shikimate + NADP+ <=> 3-Dehydroshikimate + NADPH + H+ (R02413, EC 1.1.1.25). Catalysed by shikimate dehydrogenase: BJN34_16855, BJN34_28485.
5. Shikimate => Shikimate 3-phosphate. ATP + Shikimate <=> ADP + Shikimate 3-phosphate (R02412, EC 2.7.1.71). Catalysed by shikimate kinase: BJN34_18400.
6. Shikimate 3-phosphate <=> 5-O-(1-Carboxyvinyl)-3-phosphoshikimate. Phosphoenolpyruvate + Shikimate 3-phosphate <=> Orthophosphate + 5-O-(1-Carboxyvinyl)-3-phosphoshikimate (R03460, EC 2.5.1.19). Catalysed by 3-phosphoshikimate 1-carboxyvinyltransferase: BJN34_04480.
7. 5-O-(1-Carboxyvinyl)-3-phosphoshikimate => Chorismate. 5-O-(1-Carboxyvinyl)-3-phosphoshikimate <=> Chorismate + Orthophosphate (R01714, EC 4.2.3.5). Catalysed by chorismate synthase: BJN34_06735.

[Tryptophan biosynthesis, chorismate => tryptophan (module M00023, complete in this genome)]
1. Chorismate => Anthranilate. Chorismate + Ammonia <=> Anthranilate + Pyruvate + H2O (R00985, EC 4.1.3.27). Catalysed by anthranilate synthase component I: BJN34_17770; anthranilate synthase component II: BJN34_17775. Alternatively: Chorismate + L-Glutamine <=> Anthranilate + Pyruvate + L-Glutamate (R00986, EC 4.1.3.27). Catalysed by anthranilate synthase component I: BJN34_17770; anthranilate synthase component II: BJN34_17775.
2. Anthranilate <=> N-(5-Phospho-D-ribosyl)anthranilate. N-(5-Phospho-D-ribosyl)anthranilate + Diphosphate <=> Anthranilate + 5-Phospho-alpha-D-ribose 1-diphosphate (R01073, EC 2.4.2.18). Catalysed by anthranilate phosphoribosyltransferase: BJN34_17780.
3. N-(5-Phospho-D-ribosyl)anthranilate <=> 1-(2-Carboxyphenylamino)-1-deoxy-D-ribulose 5-phosphate (R03509, EC 5.3.1.24). Catalysed by phosphoribosylanthranilate isomerase: BJN34_14010.
4. 1-(2-Carboxyphenylamino)-1-deoxy-D-ribulose 5-phosphate <=> Indoleglycerol phosphate. 1-(2-Carboxyphenylamino)-1-deoxy-D-ribulose 5-phosphate <=> Indoleglycerol phosphate + CO2 + H2O (R03508, EC 4.1.1.48). Catalysed by indole-3-glycerol phosphate synthase: trpC (BJN34_17785).
5. Indoleglycerol phosphate <=> L-Tryptophan. L-Serine + Indoleglycerol phosphate <=> L-Tryptophan + D-Glyceraldehyde 3-phosphate + H2O (R02722, EC 4.2.1.20). Catalysed by tryptophan synthase alpha chain: BJN34_13995; tryptophan synthase beta chain: BJN34_14005.

[Phenylalanine biosynthesis, chorismate => phenylpyruvate => phenylalanine (module M00024, complete in this genome)]
1. Chorismate <=> Prephenate (R01715, EC 5.4.99.5). Catalysed by chorismate mutase / prephenate dehydratase: BJN34_04465.
2. Prephenate => Phenylpyruvate. Prephenate <=> Phenylpyruvate + H2O + CO2 (R01373, EC 4.2.1.51). Catalysed by chorismate mutase / prephenate dehydratase: BJN34_04465.
3. Phenylpyruvate <=> L-Phenylalanine. L-Phenylalanine + 2-Oxoglutarate <=> Phenylpyruvate + L-Glutamate (R00694, EC 2.6.1.1, 2.6.1.57, 2.6.1.9). Catalysed by aspartate aminotransferase: BJN34_25635; histidinol-phosphate aminotransferase: BJN34_04470, BJN34_18300; aromatic-amino-acid transaminase: BJN34_06075, BJN34_27065.

[Tyrosine biosynthesis, chorismate => HPP => tyrosine (module M00025, complete in this genome)]
1. Chorismate <=> Prephenate. Reaction R01715 (BJN34_04465), as in step 1 of module M00024.
2. Prephenate <=> 3-(4-Hydroxyphenyl)pyruvate. Prephenate + NAD+ <=> 3-(4-Hydroxyphenyl)pyruvate + CO2 + NADH + H+ (R01728, EC 1.3.1.12). Catalysed by prephenate dehydrogenase: BJN34_04475.
3. 3-(4-Hydroxyphenyl)pyruvate <=> L-Tyrosine. L-Tyrosine + 2-Oxoglutarate <=> 3-(4-Hydroxyphenyl)pyruvate + L-Glutamate (R00734, EC 2.6.1.1, 2.6.1.57, 2.6.1.9). Catalysed by aspartate aminotransferase: BJN34_25635; histidinol-phosphate aminotransferase: BJN34_04470, BJN34_18300; aromatic-amino-acid transaminase: BJN34_06075, BJN34_27065.

[Further reactions]
Prephenate => L-Arogenate. Oxaloacetate + L-Arogenate <=> L-Aspartate + Prephenate (R01731, EC 2.6.1.57). Catalysed by aromatic-amino-acid transaminase: BJN34_06075, BJN34_27065.
L-Arogenate => L-Phenylalanine. L-Arogenate <=> L-Phenylalanine + H2O + CO2 (R00691, EC 4.2.1.51). Catalysed by chorismate mutase / prephenate dehydratase: BJN34_04465.
3-Dehydroshikimate => 3,4-Dihydroxybenzoate. 3-Dehydroshikimate <=> 3,4-Dihydroxybenzoate + H2O (R01627, EC 4.2.1.118). Catalysed by 3-dehydroshikimate dehydratase: BJN34_31920.
Indoleglycerol phosphate <=> Indole. Indoleglycerol phosphate <=> Indole + D-Glyceraldehyde 3-phosphate (R02340, EC 4.2.1.20). Catalysed by tryptophan synthase alpha chain: BJN34_13995; tryptophan synthase beta chain: BJN34_14005.
Indole => L-Tryptophan. L-Serine + Indole <=> L-Tryptophan + H2O (R00674, EC 4.2.1.20). Catalysed by tryptophan synthase alpha chain: BJN34_13995; tryptophan synthase beta chain: BJN34_14005.
L-Phenylalanine => L-Tyrosine. Tetrahydrobiopterin + L-Phenylalanine + Oxygen <=> Dihydrobiopterin + L-Tyrosine + H2O (R01795, EC 1.14.16.1). Catalysed by phenylalanine-4-hydroxylase: BJN34_19625.

[Modules complete in this genome]
Shikimate pathway, phosphoenolpyruvate + erythrose-4P => chorismate (M00022)
Tryptophan biosynthesis, chorismate => tryptophan (M00023)
Phenylalanine biosynthesis, chorismate => phenylpyruvate => phenylalanine (M00024)
Tyrosine biosynthesis, chorismate => HPP => tyrosine (M00025)
